# Cardiolipin Biosynthesis CL(13:0/13:0/a-13:0/a-17:0) (SMP0225252)

Organism: Homo sapiens
Category: Metabolite Pathway / Metabolic

## Summary
Cardiolipin (CL) is an important component of the inner mitochondrial membrane where it constitutes about 20% of the total lipid composition. It is essential for the optimal function of numerous enzymes that are involved in mitochondrial energy metabolism (Wikipedia). Cardiolipin biosynthesis occurs mainly in the mitochondria, but there also exists an alternative synthesis route for CDP-diacylglycerol that takes place in the endoplasmic reticulum. This second route may supplement this pathway. All membrane-localized enzymes are coloured dark green in the image. First, dihydroxyacetone phosphate (or glycerone phosphate) from glycolysis is used by the cytosolic enzyme glycerol-3-phosphate dehydrogenase [NAD(+)] to synthesize sn-glycerol 3-phosphate. Second, the mitochondrial outer membrane enzyme glycerol-3-phosphate acyltransferase esterifies an acyl-group to the sn-1 position of sn-glycerol 3-phosphate to form 1-acyl-sn-glycerol 3-phosphate (lysophosphatidic acid or LPA). Third, the enzyme 1-acyl-sn-glycerol-3-phosphate acyltransferase converts LPA into phosphatidic acid (PA or 1,2-diacyl-sn-glycerol 3-phosphate) by esterifying an acyl-group to the sn-2 position of the glycerol backbone. PA is then transferred to the inner mitochondrial membrane to continue cardiolipin synthesis. Fourth, magnesium-dependent phosphatidate cytidylyltransferase catalyzes the conversion of PA into CDP-diacylglycerol. Fifth, CDP-diacylglycerol--glycerol-3-phosphate 3-phosphatidyltransferase synthesizes phosphatidylglycerophosphate (PGP). Sixth, phosphatidylglycerophosphatase and protein-tyrosine phosphatase dephosphorylates PGP to form phosphatidylglycerol (PG). Last, cardiolipin synthase catalyzes the synthesis of cardiolipin by transferring a phosphatidyl group from a second CDP-diacylglycerol to PG. It requires a divalent metal cation cofactor.

## Proteins
Glycerol-3-phosphate dehydrogenase [NAD(+)], cytoplasmic (GPD1, P21695); 1-Acyl-sn-glycerol-3-phosphate acyltransferase epsilon (AGPAT5, Q9NUQ2); Phosphatidate cytidylyltransferase 2 (CDS2, O95674); CDP-diacylglycerol--glycerol-3-phosphate 3-phosphatidyltransferase, mitochondrial (PGS1, Q32NB8); Phosphatidylglycerophosphatase and protein-tyrosine phosphatase 1 (PTPMT1, Q8WUK0); Cardiolipin synthase (CRLS1, Q9UJA2); Glycerol-3-phosphate acyltransferase

## Genes in the diagram
GPAM

## Metabolites
CDP-DG(a-13:0/a-17:0); Coenzyme A; Cytidine monophosphate; Cytidine triphosphate; Dihydroxyacetone phosphate; Glycerol 3-phosphate; Hydrogen Ion; NAD; NADH; PG(16:0/16:0); Phosphate; Pyrophosphate; Tridecanoyl-CoA; Water

## Reactions among these elements
1. Dihydroxyacetone phosphate + NADH => Glycerol 3-phosphate + NAD; catalyst: Glycerol-3-phosphate dehydrogenase [NAD(+)], cytoplasmic (GPD1)

## References
PMID 16678169, PMID 21173190, PMID 22409430, PMID 16460752, PMID 24549054, PMID 7772607, PMID 14702039, PMID 17974005